One subsystem of Path2Models BMID000000142690, a genome-scale metabolic model of Bacillus amyloliquefaciens subsp. plantarum AS43.3: 9 reactions and 9 genes.
The model assigns no subsystems; reactions are grouped by the KEGG pathway of their KEGG reaction, so a group may be only a fragment of its pathway. Arrows are two-way because the pipeline did not curate directions.

1. O3-acetyl-L-serine:hydrogen-sulfide 2-amino-2-carboxyethyltransferase, EC 2.5.1.47, 2.5.1.49, 2.5.1.65, 4.2.99.8
   acetate + L-cysteine zwitterion <=> O-acetyl-L-serine zwitterion + hydrogen sulfide  (intracellular)
   Genes: B938_00380 or B938_12590 or B938_14000
   KEGG R00897

2. acetyl-CoA:L-serine O-acetyltransferase, EC 2.3.1.30
   CoA + O-acetyl-L-serine zwitterion <=> acetyl-CoA(4-) + L-serine  (intracellular)
   Genes: B938_00480
   KEGG R00586

3. hydrogen-sulfide:NADP+ oxidoreductase, EC 1.8.1.2, 1.8.2.2
   3 H2O + 3 NADP(+) + hydrogen sulfide <=> 3 H(+) + 3 NADPH + HSO(3)(-)  (intracellular)
   Genes: B938_15665 or B938_15670
   KEGG R00858

4. adenosine 3',5'-bisphosphate,sulfite:oxidized-thioredoxin oxidoreductase (3'-phosphoadenosine-5'-phosphosulfate -forming), EC 1.8.4.8
   H(+) + thioredoxin disulfide + adenosine 3',5'-bisphosphate + HSO(3)(-) <=> thioredoxin + 3'-phosphoadenosine-5'-phosphosulfate  (intracellular)
   Genes: B938_07995
   KEGG R02021

5. ATP:adenylylsulfate 3'-phosphotransferase, EC 2.7.1.25
   H(+) + 3'-phosphoadenosine-5'-phosphosulfate + ADP <=> adenosine 5'-phosphosulfate + ATP  (intracellular)
   Genes: B938_08015
   KEGG R00509

6. 3'-Phospho-5'-adenylyl sulfate 3'-phosphohydrolase, EC 3.1.3.7
   H2O + 3'-phosphoadenosine-5'-phosphosulfate <=> adenosine 5'-phosphosulfate + phosphate  (intracellular)
   Genes: B938_08015
   KEGG R00508

7. Hydrogen-sulfide:ferredoxin oxidoreductase, EC 1.8.7.1
   8 H(+) + 3 reduced ferredoxin + HSO(3)(-) <=> 3 oxidized ferredoxin + 3 H2O + hydrogen sulfide  (intracellular)
   Genes: B938_15665 or B938_15670
   KEGG R00859

8. hydrogen-sulfide:acceptor oxidoreductase, EC 1.8.99.1
   3 H2O + hydrogen sulfide + an oxidized electron acceptor <=> 6 H(+) + AH2 + HSO(3)(-)  (intracellular)
   Genes: B938_15665 or B938_15670
   KEGG R00861

9. Succinyl-CoA:L-homoserine O-succinyltransferase, EC 2.3.1.46
   CoA + O-succinyl-L-homoserinate(1-) <=> L-homoserine zwitterion + succinyl-CoA(5-)  (intracellular)
   Genes: B938_10365
   KEGG R01777

Subsystem: Sulfur metabolism